D-xylose degradation IV in an organism or community that the file does not name
Subsystem of C_acetobutylicum (DriesClose/Validation-PaRMMoSaHN), a genome-scale metabolic model of an organism or community that the file does not name. It holds 3 reactions and 6 genes.

1. Glycolate:NAD+ oxidoreductase, EC 1.1.1.29
   NAD + Glycolate -> H+ + Glyoxalate + NADH  (cytosol)
   Genes: BCPNCO_00500 or BCPNCO_08010 or BCPNCO_13810

2. D-Glycerate:NAD+ 2-oxidoreductase, EC 1.1.1.29
   NAD + Glycerate <-> H+ + NADH + Hydroxypyruvate  (cytosol)
   Genes: BCPNCO_00500 or BCPNCO_08010 or BCPNCO_13810 or BCPNCO_15055

3. D-Xylonate hydro-lyase, EC 4.2.1.82
   D-Xylonate -> H2O + 2-Dehydro-3-deoxy-D-xylonate  (cytosol)
   Genes: BCPNCO_16170 or BCPNCO_18425